One subsystem of SRR9205544.asm1 (Gibbons-Lab/2021_microbiome_course_data), a genome-scale metabolic model of an organism or community that the file does not name: 5 reactions and 5 genes.
The model file names no subsystems; reactions are grouped by the subsystem or pathway that their identifiers have in BiGG, VMH, KEGG or MetaCyc, so a group may be only a fragment of its pathway.

1. Aldehyde dehydrogenase  formaldehyde  NAD, EC 1.2.1.46
   Formaldehyde + H2O + NAD+ -> Formate + 2 H+ + NADH  (cytosol)
   Genes: k141_100_61
   Rhea 16425, 16426; KEGG R00604; MetaNetX MNXR95732

2. CYTBD2
   2 H+ [cytosol] + Menaquinol 8 [cytosol] + 0.5 O2 [cytosol] -> H2O [cytosol] + 2 H+ [extracellular space] + Menaquinone 8 [cytosol]
   Genes: k141_45_13
   MetaNetX MNXR97032

3. Nitronate Monooxygenase
   Ethanolamine + Reduced FMN + O2 -> Acetaldehyde + FMN C17H19N4O9P + Nitrite + 6 H+  (cytosol)
   Genes: k141_100_193

4. CMCBTFL
   Carboxymycobactin T (R=8 carbon, final carbon is carboxyl group) [cytosol] + Iron (Fe3+) [extracellular space] -> Iron(III) chelated carboxymycobactin T (R=8 carbon, final carbon is carboxyl group) [cytosol]
   Genes: k141_25_144 and k141_25_145
   MetaNetX MNXR96798

5. CMCBTFU
   Iron(III) chelated carboxymycobactin T (R=8 carbon, final carbon is carboxyl group) -> Carboxymycobactin T (R=8 carbon, final carbon is carboxyl group) + Iron (Fe3+) + H+  (cytosol)
   Genes: k141_25_144 and k141_25_145
   MetaNetX MNXR96799

Subsystem: Redox Metabolism